One subsystem of AGORA2 Escherichia coli M718, a genome-scale metabolic model of Escherichia coli M718, version 2.01: 29 reactions and 66 genes.

1. alpha-D-mannosyl-3-phosphoglycerate phosphohydrolase
   2-(alpha-D-Mannosyl)-3-phosphoglycerate + Water ⇌ proton + 2(alpha-D-Mannosyl)-D-glycerate + hydrogenphosphate  (cytosol)
   Genes: WP_000213425.1

2. D-Fructose 2-phosphate phosphatase
   beta-D-Fructose 2-phosphate + Water ⇌ D-Fructose + proton + hydrogenphosphate  (cytosol)
   Genes: WP_001302045.1

3. Hexokinase (D-Fructose:ATP), EC 2.7.1.1, 2.7.1.4
   ATP + D-Fructose → ADP + D-Fructose 6-phosphate + proton  (cytosol)

4. ADP:D-fructose-6-phosphate 1-phosphotransferase
   ADP + D-Fructose 6-phosphate ⇌ AMP + D-Fructose 1,6-bisphosphate + proton  (cytosol)
   Genes: ECJG_RS03485 or WP_024234399.1 or WP_000621638.1

5. mannitol-1-phosphate 5-dehydrogenase, EC 1.1.1.17
   D-Mannitol 1-phosphate + Nicotinamide adenine dinucleotide ⇌ D-Fructose 6-phosphate + proton + Nicotinamide adenine dinucleotide - reduced  (cytosol)
   Genes: (ECJG_RS0126620 or WP_071987128.1 or WP_071789986.1 or WP_071524900.1 or WP_071987130.1 or WP_000645420.1 or WP_071987132.1 or WP_071594583.1) or (WP_071594583.1 or WP_000645420.1 or WP_071987132.1 or WP_071524900.1 or WP_071789986.1 or WP_071987130.1 or WP_071987128.1 or ECJG_RS0126620)

6. Mannose-6-Phosphate Isomerase, EC 5.3.1.8
   D-Mannose 6-phosphate ⇌ D-Fructose 6-phosphate  (cytosol)
   Genes: ECJG_RS14360 or WP_001170660.1 or ECJG_RS12340 or ECJG_RS12260

7. sorbitol-6-phosphate dehydrogenase, EC 1.1.1.140
   Nicotinamide adenine dinucleotide + D-Sorbitol 6-phosphate ⇌ D-Fructose 6-phosphate + proton + Nicotinamide adenine dinucleotide - reduced  (cytosol)
   Genes: (ECJG_RS01505 or WP_001195416.1 or ECJG_RS09070) or (ECJG_RS01505 or WP_001195416.1 or ECJG_RS09070)

8. Ketohexokinase, EC 2.7.1.3
   ATP + D-Fructose → ADP + D-Fructose 1-phosphate + proton  (cytosol)
   Genes: ECJG_RS02240

9. D-Fructose 1-Phosphate D-Glyceraldehyde-3-Phosphate-Lyase, EC 4.1.2.13
   D-Fructose 1-phosphate ⇌ Dihydroxyacetone phosphate + D-Glyceraldehyde  (cytosol)
   Genes: ECJG_RS07915 or WP_000440775.1

10. L-fuculose 1-phosphate aldolase, EC 4.1.2.17
   L-Fuculose 1-phosphate ⇌ Dihydroxyacetone phosphate + (S)-lactaldehyde  (cytosol)
   Genes: (ECJG_RS08585 or ECJG_RS24255) or ECJG_RS06640

11. Rhamnulose-1-phosphate aldolase, EC 4.1.2.19
   L-Rhamnulose 1-phosphate ⇌ Dihydroxyacetone phosphate + (S)-lactaldehyde  (cytosol)
   Genes: ECJG_RS02600 or WP_001179725.1

12. Triokinase, EC 2.7.1.28
   ATP + D-Glyceraldehyde → ADP + Glyceraldehyde 3-phosphate + proton  (cytosol)
   Genes: WP_000706356.1 or WP_001301934.1 or ECJG_RS21100

13. xylose isomerase, EC 5.3.1.5
   D-glucose ⇌ D-Fructose  (cytosol)
   Genes: (WP_001149592.1 or ECJG_RS04440) or (WP_000789973.1 or ECJG_RS01485)

14. ATP:erythritol 4-phosphotransferase
   ATP + Erythritol ⇌ ADP + D-Erythritol 4-phosphate  (cytosol)
   Genes: ECJG_RS02480 or WP_000136781.1

15. Fructose-2, 6-Bisphosphate 2-Phosphatase, EC 3.1.3.46
   beta-D-fructofuranose 2,6-bisphosphate(4-) + Water → D-Fructose 6-phosphate + hydrogenphosphate  (cytosol)
   Genes: ECJG_RS21305

16. L-fucose isomerase, EC 5.3.1.25
   L-fucose ⇌ L-fuculose  (cytosol)
   Genes: WP_000724153.1 or ECJG_RS08575

17. L-fuculokinase, EC 2.7.1.51
   ATP + L-fuculose → ADP + L-Fuculose 1-phosphate + proton  (cytosol)
   Genes: WP_024257776.1 or ECJG_RS08570

18. Fucokinase, EC 2.7.1.52
   ATP + L-fucose → ADP + L-Fucose 1-phosphate + proton  (cytosol)
   Genes: ECJG_RS11730 or WP_000091263.1

19. Hexokinase (D-Mannose:ATP), EC 2.7.1.1, 2.7.1.7
   ATP + D-Mannose → ADP + proton + D-Mannose 6-phosphate  (cytosol)

20. Phosphomannomutase, EC 5.4.2.8
   D-Mannose 1-phosphate ⇌ D-Mannose 6-phosphate  (cytosol)
   Genes: ECJG_RS12350 or ECJG_RS12265 or WP_000935731.1

21. Mannose-1-Phosphate Guanylyltransferase (GDP), EC 2.7.7.22
   GDP + proton + D-Mannose 1-phosphate → GDP-alpha-D-mannose(2-) + hydrogenphosphate  (cytosol)
   Genes: (ECJG_RS12340 or ECJG_RS12260) or (ECJG_RS12260 or ECJG_RS12340)

22. GDP-D-Mannose Dehydratase, EC 4.2.1.47
   GDP-alpha-D-mannose(2-) → GDP-4-dehydro-6-deoxy-alpha-D-mannose(2-) + Water  (cytosol)
   Genes: ECJG_RS12240 or ECJG_RS12325 or WP_000708864.1 or WP_000048190.1

23. GDP-L-Fucose Synthase, EC 1.1.1.271
   GDP-4-dehydro-6-deoxy-alpha-D-mannose(2-) + proton + Nicotinamide adenine dinucleotide phosphate - reduced → GDP-L-fucose(2-) + Nicotinamide adenine dinucleotide phosphate  (cytosol)
   Genes: ECJG_RS12245 or ECJG_RS12330

24. Alpha-galactosidase (EC 3.2.1.22)
   Water + mannotriose (beta-1,4) ⇌ D-Galactose + Melibiose  (cytosol)
   Genes: WP_000433621.1 or ECJG_RS01005 or ECJG_RS09470

25. mannitol 1 phosphatase
   Water + D-Mannitol 1-phosphate → D-Mannitol + hydrogenphosphate  (cytosol)
   Genes: ECJG_RS18620

26. L-rhamnose isomerase, EC 5.3.1.14
   L-Rhamnose ⇌ L-Rhamnulose  (cytosol)
   Genes: (ECJG_RS02595 or WP_001313445.1) or (ECJG_RS02595 or WP_001313445.1)

27. rhamnulokinase, EC 2.7.1.5
   ATP + L-Rhamnulose → ADP + proton + L-Rhamnulose 1-phosphate  (cytosol)
   Genes: WP_000144090.1 or ECJG_RS02590

28. salicylaldehyde:NAD+ oxidoreductase
   Water + Nicotinamide adenine dinucleotide + Salicylaldehyde ⇌ 2 proton + Nicotinamide adenine dinucleotide - reduced + Salicylic acid, o-Hydroxybenzoic acid  (cytosol)
   Genes: ECJG_RS05290 or WP_000799957.1

29. L-sorbose 1-phosphate reductase, EC 1.1.1.-
   Nicotinamide adenine dinucleotide phosphate - reduced + L-Sorbose 1-phosphate ⇌ Nicotinamide adenine dinucleotide phosphate + D-Sorbitol 6-phosphate  (cytosol)
   Genes: WP_000853228.1 or ECJG_RS01530 or WP_000858570.1

Genes: ECJG_RS03485, WP_024234399.1, WP_000621638.1, WP_000213425.1, WP_001302045.1, ECJG_RS02480, WP_000136781.1, ECJG_RS07915, WP_000440775.1, ECJG_RS21305, WP_000724153.1, ECJG_RS08575, WP_024257776.1, ECJG_RS08570, ECJG_RS08585, ECJG_RS24255, ECJG_RS06640, ECJG_RS11730, WP_000091263.1, ECJG_RS12245, ECJG_RS12330, ECJG_RS12240, ECJG_RS12325, WP_000708864.1, WP_000048190.1, ECJG_RS02240, ECJG_RS0126620, WP_071987128.1, WP_071789986.1, WP_071524900.1, WP_071987130.1, WP_000645420.1, WP_071987132.1, WP_071594583.1, ECJG_RS12340, ECJG_RS12260, ECJG_RS14360, WP_001170660.1, WP_000433621.1, ECJG_RS01005, ECJG_RS09470, ECJG_RS18620, ECJG_RS12350, ECJG_RS12265, WP_000935731.1, ECJG_RS02595, WP_001313445.1, WP_000144090.1, ECJG_RS02590, ECJG_RS02600, WP_001179725.1, ECJG_RS01505, WP_001195416.1, ECJG_RS09070, ECJG_RS05290, WP_000799957.1, WP_000853228.1, ECJG_RS01530, WP_000858570.1, WP_000706356.1, WP_001301934.1, ECJG_RS21100, WP_001149592.1, ECJG_RS04440, WP_000789973.1, ECJG_RS01485

Subsystem: Fructose and mannose metabolism